SRR9206332.asm1 (Gibbons-Lab/2021_microbiome_course_data): Citric Acid Cycle
Organism: an organism or community that the file does not name
12 reactions and 12 genes.
The model file names no subsystems; reactions are grouped by the subsystem or pathway that their identifiers have in BiGG, VMH, KEGG or MetaCyc, so a group may be only a fragment of its pathway.

reaction | equation | compartment | EC | gene rule | PMID
ACONT: Aconitate hydratase | Citrate <=> Isocitrate | cytosol | 4.2.1.3 | k141_68_36 or (k141_68_36 and k141_68_37) | -
ACONTb: Aconitase (half-reaction B, Isocitrate hydro-lyase) | Cis-Aconitate + H2O <=> Isocitrate | cytosol | 4.2.1.3 | k141_68_36 | -
ICDHyr: Isocitrate dehydrogenase (NADP) | Isocitrate + NADP+ <=> 2-Oxoglutarate + CO2 + NADPH | cytosol | 1.1.1.42 | k141_68_34 | -
AKGDH: 2-Oxogluterate dehydrogenase | 2-Oxoglutarate + CoA + NAD+ => CO2 + NADH + Succinyl-CoA | cytosol | 1.2.1.52, 1.2.4.2, 1.8.1.4, 2.3.1.61 | k141_31_1 or k141_61_81 or (k141_31_1 and k141_61_81) | -
KGD2: MNXR84838 | 2-Oxoglutarate + CoA + 2 Oxidized ferredoxin => CO2 + 2 Reduced ferredoxin + H+ + Succinyl-CoA | cytosol | - | k141_41_261 and k141_41_262 | -
ACONTa: Aconitase (half-reaction A, Citrate hydro-lyase) | Citrate <=> Cis-Aconitate + H2O | cytosol | 4.2.1.3 | k141_68_36 | -
FRD | FADH2 + Fumarate => FAD + Succinate | cytosol | 1.3.5.1 | k141_14_229 | -
FRD2: Fumarate reductase | Fumarate + Menaquinol 8 => Menaquinone 8 + Succinate | cytosol | - | k141_14_229 or k141_3_105 or (k141_14_229 and k141_3_105) | -
FRD3: Fumarate reductase | 2-Demethylmenaquinol 8 + Fumarate => 2-Demethylmenaquinone 8 + Succinate | cytosol | 1.3.99.1 | k141_14_229 or k141_3_105 or (k141_14_229 and k141_3_105) | -
FUM: Fumarase | Fumarate + H2O <=> L-Malate | cytosol | 4.2.1.2 | k141_14_148 or k141_61_77 | -
MDH: Malate dehydrogenase | L-Malate + NAD+ <=> H+ + NADH + Oxaloacetate | cytosol | 1.1.1.299, 1.1.1.37 | k141_14_256 | -
SUCD1: Succinate dehydrogenase | FADH2 + Fumarate => FAD + Succinate | cytosol | 1.3.5.1 | k141_14_229 or k141_3_105 | -

Genes: k141_68_36, k141_68_37, k141_31_1, k141_61_81, k141_14_229, k141_3_105, k141_14_148, k141_61_77, k141_68_34, k141_41_261, k141_41_262, k141_14_256